One subsystem of C_scindens_ATCC35704 (cumbof/muODE), a genome-scale metabolic model of an organism or community that the file does not name: 3 reactions and 4 genes.

1. nicotinate:NADP+ 6-oxidoreductase (hydroxylating), EC 1.17.1.5
   H+ + NADPH + 6-Hydroxynicotinate => H2O + NADP + Niacin  (cytosol)
   Genes: CP036170_1_2413 or CP036170_1_2430

2. (2R,3S)-2,3-dimethylmalate hydro-lyase (dimethylmaleate-forming), EC 4.2.1.85
   2,3-Dimethylmalate <=> H2O + Dimethylmaleic acid  (cytosol)
   Genes: CP036170_1_151 and CP036170_1_152

3. (2R,3S)-2,3-dimethylmalate hydro-lyase (dimethylmaleate-forming), EC 4.2.1.85
   (2R,3S)-2,3-Dimethylmalate <=> H2O + Dimethylmaleic acid  (cytosol)
   Genes: CP036170_1_151 and CP036170_1_152

Genes: CP036170_1_2413, CP036170_1_2430, CP036170_1_151, CP036170_1_152

Subsystem: nicotinate degradation III